# Ribosome biogenesis in eukaryotes - Mycobacterium tuberculosis 7199-99
KEGG pathway mtub03008
Organism: Mycobacterium tuberculosis 7199-99 (Prokaryotes > Bacteria > Actinomycetota > Mycobacterium)
Derived from the reference map by orthology, which does not show that the pathway is active here.
Only part of this genome's gene assignments is listed here.
Class: Genetic Information Processing > Translation

Ribosomes are the cellular factories responsible for making proteins. In eukaryotes, ribosome biogenesis involves the production and correct assembly of four rRNAs and about 80 ribosomal proteins. It requires hundreds of factors not present in the mature particle. In the absence of these proteins, ribosome biogenesis is stalled and cell growth is terminated even under optimal growth conditions. The primary pre-rRNA transcript is assembled into the 90S pre-ribosome, which contains both 40S and 60S assembly factors. Within this complex, the pre-rRNA is cleaved. pre-60S ribosomes are subjected to several sequential processing steps in the nucleoplasm involving numerous assembly intermediates before it is exported to the cytoplasm and matured into the 60S ribosomal subunit. The pre-40S ribosome is matured to the small ribosomal subunit in the cytoplasm by cleavage.

## Genes
* MT7199_2959: putative RIBONUCLEASE III RNC (RNASE III) [K03685; EC 3.1.26.3]
* orn (MT7199_2542): oligoribonuclease [K13288; EC 3.1.-.-]
